One subsystem of Path2Models BMID000000141385, a genome-scale metabolic model of Campylobacter fetus subsp. fetus (strain 82-40): 22 reactions and 18 genes.
The model assigns no subsystems; reactions are grouped by the KEGG pathway of their KEGG reaction, so a group may be only a fragment of its pathway. Arrows are two-way because the pipeline did not curate directions.

1. D-fructose-1,6-bisphosphate D-glyceraldehyde-3-phosphate-lyase (glycerone-phosphate-forming), EC 4.1.2.13
   D-fructofuranose 1,6-bisphosphate(4-) <=> D-glyceraldehyde 3-phosphate + glycerone phosphate  (intracellular)
   Genes: CFF8240_0515

2. D-Fructose-1,6-bisphosphate 1-phosphohydrolase, EC 3.1.3.11
   H2O + D-fructofuranose 1,6-bisphosphate(4-) <=> beta-D-fructofuranose 6-phosphate(2-) + phosphate  (intracellular)
   Genes: CFF8240_0794

3. ATP:D-fructose-6-phosphate 1-phosphotransferase, EC 2.7.1.11
   H(+) + D-fructofuranose 1,6-bisphosphate(4-) + ADP <=> ATP + beta-D-fructofuranose 6-phosphate(2-)  (intracellular)
   Genes: CFF8240_0794

4. 3-Phosphoserine:2-oxoglutarate aminotransferase, EC 2.6.1.52
   2-oxoglutarate + O-phospho-L-serine <=> 3-phospho-hydroxypyruvate + L-glutamate  (intracellular)
   Genes: CFF8240_0254

5. 3-Phospho-D-glycerate:NAD+ 2-oxidoreductase, EC 1.1.1.95
   H(+) + NADH(2-) + 3-phospho-hydroxypyruvate <=> 3-phospho-D-glycerate + NAD(+)  (intracellular)
   Genes: CFF8240_1248

6. 2-Phospho-D-glycerate 2,3-phosphomutase, EC 5.4.2.1, 5.4.2.4
   3-phospho-D-glycerate <=> 2-phospho-D-glycerate  (intracellular)
   Genes: CFF8240_1360

7. 2-phospho-D-glycerate hydro-lyase (phosphoenolpyruvate-forming), EC 4.2.1.11
   H2O + phosphoenolpyruvate <=> 2-phospho-D-glycerate  (intracellular)
   Genes: CFF8240_0200

8. (S)-malate:NAD+ oxidoreductase, EC 1.1.1.299, 1.1.1.37, 1.1.1.38
   H(+) + NADH(2-) + oxaloacetate <=> NAD(+) + (S)-malate  (intracellular)
   Genes: CFF8240_0912

9. Formate:NAD+ oxidoreductase, EC 1.2.1.2
   formate + NAD(+) <=> NADH(2-) + CO(2)  (intracellular)
   Genes: CFF8240_1483 or CFF8240_1540 or CFF8240_1541

10. phosphate:oxaloacetate carboxy-lyase (adding phosphate;phosphoenolpyruvate-forming), EC 4.1.1.31
   H(+) + oxaloacetate + phosphate <=> CO(2) + H2O + phosphoenolpyruvate  (intracellular)
   Genes: CFF8240_1294

11. pyruvate:ferredoxin 2-oxidoreductase (CoA-acetylating), EC 1.2.7.-, 1.2.7.1
   H(+) + CO(2) + reduced ferredoxin + acetyl-CoA(4-) <=> CoA + oxidized ferredoxin + pyruvate  (intracellular)
   Genes: CFF8240_0392

12. ATP:pyruvate,water phosphotransferase, EC 2.7.9.2
   H2O + pyruvate + ATP <=> 2 H(+) + AMP + phosphoenolpyruvate + phosphate  (intracellular)
   Genes: CFF8240_0630

13. formate:NADP+ oxidoreductase, EC 1.2.1.2, 1.2.1.43
   formate + NADP(+) <=> CO(2) + NADPH  (intracellular)
   Genes: CFF8240_1483 or CFF8240_1540 or CFF8240_1541

14. methanol:NAD+ oxidoreductase, EC 1.1.1.244
   H(+) + NADH(2-) + formaldehyde <=> methanol + NAD(+)  (intracellular)
   Genes: CFF8240_1057

15. Methanol:oxygen oxidereductase, EC 1.1.3.13
   hydrogen peroxide + formaldehyde <=> methanol + dioxygen  (intracellular)
   Genes: CFF8240_1057

16. methanol:ferricytochrome-c oxidoreductase, EC 1.1.2.7
   2 H(+) + 2 ferrocytochrome c + formaldehyde <=> methanol + 2 ferricytochrome c  (intracellular)
   Genes: CFF8240_1057

17. O-phospho-L-serine phosphohydrolase, EC 3.1.3.2, 3.1.3.26, 3.1.3.3, 3.1.3.8
   H2O + O-phospho-L-serine <=> L-serine + phosphate  (intracellular)
   Genes: CFF8240_0333

18. 5,10-Methylenetetrahydrofolate:glycine hydroxymethyltransferase, EC 2.1.2.1
   (6R)-5,10-methylenetetrahydrofolate + H2O + glycine <=> L-serine + (6S)-5,6,7,8-tetrahydrofolate  (intracellular)
   Genes: CFF8240_1141

19. 5,10-methylenetetrahydromethanopterin:glycine hydroxymethyltransferase, EC 2.1.2.-, 2.1.2.1
   H2O + glycine + 5,10-methylenetetrahydromethanopterin(3-) <=> L-serine + 5,6,7,8-tetrahydromethanopterin(3-)  (intracellular)
   Genes: CFF8240_1141

20. L-Serine:glyoxylate aminotransferase, EC 2.6.1.45
   L-serine + glyoxylate <=> glycine + 3-hydroxypyruvate  (intracellular)
   Genes: CFF8240_1141

21. acetyl-CoA:phosphate acetyltransferase, EC 2.3.1.8
   CoA + acetyl phosphate(2-) <=> acetyl-CoA(4-) + phosphate  (intracellular)
   Genes: CFF8240_0813

22. ATP:acetate phosphotransferase, EC 2.7.2.1, 2.7.2.15
   acetyl phosphate(2-) + ADP <=> acetate + ATP  (intracellular)
   Genes: CFF8240_0812

Genes: CFF8240_0515, CFF8240_0200, CFF8240_1360, CFF8240_0794, CFF8240_0912, CFF8240_1248, CFF8240_0254, CFF8240_0333, CFF8240_1141, CFF8240_0813, CFF8240_0812, CFF8240_1483, CFF8240_1540, CFF8240_1541, CFF8240_1057, CFF8240_1294, CFF8240_0630, CFF8240_0392

Subsystem: Methane metabolism